Aflatoxin biosynthesis in Bacillus subtilis subsp. spizizenii (strain TU-B-10)
Subsystem of Path2Models BMID000000141521, a genome-scale metabolic model of Bacillus subtilis subsp. spizizenii (strain TU-B-10). It holds 1 reaction and 6 genes.
The model assigns no subsystems; reactions are grouped by the KEGG pathway of their KEGG reaction, so a group may be only a fragment of its pathway. Arrows are two-way because the pipeline did not curate directions.

1. Acetyl-CoA:carbon-dioxide ligase (ADP-forming) (MNXR358_i), EC 6.4.1.2
   H(+) + malonyl-CoA(5-) + ADP + phosphate ⇌ acetyl-CoA(4-) + ATP + bicarbonate  (intracellular)
   Genes: GYO_RS32095 [GYO_2192] or GYO_RS32100 [GYO_2193] or accC [GYO_2694] or accB [GYO_2695] or accA [GYO_3173] or accD [GYO_3174]

Genes: GYO_RS32095, GYO_RS32100, accC, accB, accA, accD